MCF7_ecModel_deletions_AcCoA (SysBioChalmers/EnzymeConstrained_humanModels): Ether lipid metabolism
Organism: Homo sapiens
7 reactions and 22 genes.

reaction | equation | compartment | EC | gene rule | PMID
(No1) | 2 H+ [peroxisome] + 2 NADPH [peroxisome] + palmitoyl-CoA [peroxisome] + 1.29199e-06 prot_Q8WVX9 [extracellular] → CoA [peroxisome] + hexadecanol [peroxisome] + 2 NADP+ [peroxisome] | several | - | FAR1 | -
(arm) | 2-acyl-1-alkyl-sn-glycero-3-phosphate + H2O → pmet_HMR_7598 | cytosol | - | PLPP1 or LPIN2 or PLPPR2 or PLPPR3 or LPIN3 or LPIN1 or PLPP2 or PLPP5 or PLPP3 | -
(arm) | 1-alkyl-2-acylglycerol + CDP-choline → pmet_HMR_7600 | cytosol | - | CHPT1 or CEPT1 | -
(arm) | 1-(1-alkenyl)-sn-glycero-3-phosphoethanolamine + acyl-CoA-LD-TG2 pool → pmet_HMR_7602 | cytosol | - | LPCAT2 or LPCAT3 or LPCAT1 or LPCAT4 | -
(arm) | H2O + O-1-alk-1-enyl-2-acyl-sn-glycero-3-phosphoethanolamine → pmet_HMR_7603 | cytosol | - | PLA2G4C or PLA2G12A or PLA2G4F or PLAAT3 or PLA2G6 or PLA2G4B | -
(arm) | 1-organyl-2-lyso-sn-glycero-3-phosphocholine + acyl-CoA-LD-TG2 pool → pmet_HMR_7614 | cytosol | - | LPCAT2 or LPCAT3 or LPCAT1 or LPCAT4 | -
(arm) | 1-radyl-2-acyl-sn-glycero-3-phosphocholine + H2O → pmet_HMR_7615 | cytosol | - | PLA2G4C or PLA2G12A or PLA2G4F or PLAAT3 or PLA2G6 or PLA2G4B | -

Genes: FAR1, PLPP1, LPIN2, PLPPR2, PLPPR3, LPIN3, LPIN1, PLPP2, PLPP5, PLPP3, CHPT1, CEPT1, LPCAT2, LPCAT3, LPCAT1, LPCAT4, PLA2G4C, PLA2G12A, PLA2G4F, PLAAT3, PLA2G6, PLA2G4B